Glycine, serine and threonine metabolism in Meiothermus taiwanensis
Subsystem of 172827.0 (lanl/friendlyNets), a genome-scale metabolic model of Meiothermus taiwanensis. It holds 21 reactions and 24 genes.
The model file names no subsystems; reactions are grouped by the subsystem or pathway that their identifiers have in BiGG, VMH, KEGG or MetaCyc, so a group may be only a fragment of its pathway.

reaction | equation | compartment | EC | gene rule | PMID
rxn00337_c0: ATP:L-aspartate 4-phosphotransferase | ATP + L-Aspartate <-> 4-Phospho-L-aspartate + ADP | cytosol | 2.7.2.4 | WP_027887202.1 | -
rxn01643_c0: L-Aspartate-4-semialdehyde:NADP+ oxidoreductase (phosphorylating) | NADPH + H+ + 4-Phospho-L-aspartate -> NADP + Phosphate + L-Aspartate4-semialdehyde | cytosol | 1.2.1.11 | WP_027888746.1 | -
rxn01301_c0: L-Homoserine:NAD+ oxidoreductase | L-Homoserine + NAD <-> L-Aspartate4-semialdehyde + NADH + H+ | cytosol | 1.1.1.3 | WP_027887534.1 | -
rxn01302_c0: L-Homoserine:NADP+ oxidoreductase | NADP + L-Homoserine <-> NADPH + H+ + L-Aspartate4-semialdehyde | cytosol | 1.1.1.3 | WP_027887534.1 | -
rxn01300_c0: ATP:L-homoserine O-phosphotransferase | ATP + L-Homoserine -> O-Phospho-L-homoserine + ADP + H+ | cytosol | 2.7.1.39 | WP_043983003.1 | -
rxn01069_c0: O-phospho-L-homoserine phosphate-lyase (adding water;L-threonine-forming) | H2O + O-Phospho-L-homoserine -> Phosphate + L-Threonine | cytosol | 4.2.3.1, 4.2.99.2 | WP_027887535.1 | -
rxn00737_c0: L-threonine ammonia-lyase (2-oxobutanoate-forming) | L-Threonine -> 2-Oxobutyrate + NH3 | cytosol | 4.3.1.19 | WP_027886507.1 | -
rxn01068_c0: L-Threonine:NAD+ oxidoreductase | NAD + L-Threonine <-> L-2-Amino-acetoacetate + NADH + H+ | cytosol | 1.1.1.103 | WP_027886786.1 | -
rxn00541_c0: L-threonine acetaldehyde-lyase (glycine-forming) | L-Threonine <-> Glycine + Acetaldehyde | cytosol | 4.1.2.5 | WP_027888175.1 | -
rxn00692_c0: 5,10-Methylenetetrahydrofolate:glycine hydroxymethyltransferase | H2O + Glycine + 5-10-Methylenetetrahydrofolate <-> Tetrahydrofolate + L-Serine | cytosol | 2.1.2.1 | WP_027886602.1 | -
rxn00165_c0: L-serine ammonia-lyase | L-Serine -> Pyruvate + NH3 | cytosol | 4.2.1.13, 4.3.1.17, 4.3.1.19 | WP_027886612.1 or WP_027887031.1 or WP_027886507.1 | -
rxn00422_c0: L-Serine:pyruvate aminotransferase | Pyruvate + L-Serine <-> Hydroxypyruvate + L-Alanine | cytosol | 2.6.1.51 | WP_027887480.1 | -
rxn01964_c0: L-serine hydro-lyase [adding 1-C-(indol-3-yl)glycerol 3-phosphate; L-tryptophan and glyceraldehyde-3-phosphate-forming] | L-Serine + Indoleglycerol phosphate -> H2O + L-Tryptophan + Glyceraldehyde3-phosphate | cytosol | 4.2.1.20 | WP_027886815.1 and WP_027886816.1 | -
rxn15167_c0: L-serine hydro-lyase (adding homocysteine; L-cystathionine-forming) | L-Serine + Homocysteine -> H2O + (2R)-2-azaniumyl-4-{[(2R)-2-azaniumyl-2-carboxylatoethyl]sulfanyl}butanoate | cytosol | 4.2.1.22 | - | -
rxn06600_c0: S-aminomethyldihydrolipoylprotein:(6S)-tetrahydrofolate aminomethyltransferase (ammonia-forming) | Tetrahydrofolate + S-Aminomethyldihydrolipoylprotein -> Dihydrolipolprotein + NH3 + 5-10-Methylenetetrahydrofolate | cytosol | 2.1.2.10 | WP_027886735.1 and WP_027886736.1 | -
rxn00269_c0: glycine:oxygen oxidoreductase (deaminating) | H2O + O2 + Glycine -> Glyoxalate + NH3 + H2O2 | cytosol | 1.4.3.19, 1.4.3.2, 1.4.3.3 | WP_063843458.1 | -
rxn06377_c0: glycine:lipoylprotein oxidoreductase (decarboxylating and acceptor-aminomethylating) | Lipoylprotein + Glycine + H+ -> S-Aminomethyldihydrolipoylprotein + CO2 | cytosol | 1.4.4.2 | WP_027886732.1 | -
rxn04142_c0: L-Allothreonine acetaldehyde-lyase | L-Allothreonine <-> Glycine + Acetaldehyde | cytosol | 4.1.2.48, 4.1.2.49, 4.1.2.5 | WP_027888175.1 | -
rxn00274_c0: Acetyl-CoA:glycine C-acetyltransferase | Acetyl-CoA + Glycine -> CoA + L-2-Amino-acetoacetate | cytosol | 2.3.1.29 | WP_027886785.1 | -
rxn01101_c0: 3-Phospho-D-glycerate:NAD+ 2-oxidoreductase | NAD + 3-Phosphoglycerate <-> 3-Phosphonooxypyruvate + NADH + H+ | cytosol | 1.1.1.95 | WP_043982906.1 or WP_027886656.1 or WP_027887587.1 | -
rxn10770_c0: choline dehydrogenase | NAD + Choline <-> Betaine aldehyde + NADH + H+ | cytosol | 1.1.1.1 | WP_027888366.1 or WP_027888601.1 | -